One subsystem of Lactobacillus helveticus CIRM-BIA 953 (Tjmoutinho/Lactobacillus), a genome-scale metabolic model of Lactobacillus helveticus: 4 reactions and 2 genes.
The model file names no subsystems; reactions are grouped by the subsystem or pathway that their identifiers have in BiGG, VMH, KEGG or MetaCyc, so a group may be only a fragment of its pathway.

1. L-Isoleucine:2-oxoglutarate aminotransferase, EC 2.6.1.42
   2-Oxoglutarate + L-Isoleucine ⇌ L-Glutamate + 3MOP  (cytosol)
   Genes: 1226335_._3_._peg_._2227

2. L-Valine:2-oxoglutarate aminotransferase, EC 2.6.1.42, 2.6.1.6
   2-Oxoglutarate + L-Valine ⇌ L-Glutamate + 3-Methyl-2-oxobutanoate  (cytosol)
   Genes: 1226335_._3_._peg_._2227

3. L-Leucine:2-oxoglutarate aminotransferase, EC 2.6.1.42, 2.6.1.6, 2.6.1.67
   2-Oxoglutarate + L-Leucine ⇌ L-Glutamate + 4MOP  (cytosol)
   Genes: 1226335_._3_._peg_._2227

4. acetyl-CoA:propanoyl-CoA 2-C-acetyltransferase, EC 2.3.1.16, 2.3.1.9
   Acetyl-CoA + Propionyl-CoA ⇌ CoA + 2-Methylacetoacetyl-CoA  (cytosol)
   Genes: 1226335_._3_._peg_._2510

Genes: 1226335_._3_._peg_._2227, 1226335_._3_._peg_._2510

Subsystem: Valine, leucine and isoleucine degradation